One subsystem of KBase model GCF_000026325.1, a genome-scale metabolic model of Escherichia coli UMN026: 12 reactions and 10 genes.
The model file names no subsystems; reactions are grouped by the subsystem or pathway that their identifiers have in BiGG, VMH, KEGG or MetaCyc, so a group may be only a fragment of its pathway.

reaction | equation | compartment | EC | gene rule | PMID
ATP:pantothenate 4'-phosphotransferase | ATP + PAN <=> ADP + H+ + 4-phosphopantothenate | cytosol | 2.7.1.33 | ECUMN_4500 | -
(R)-4'-Phosphopantothenate:L-cysteine ligase | CTP + L-Cysteine + 4-phosphopantothenate => PPi + CMP + 2 H+ + (R)-4'-Phosphopantothenoyl-L-cysteine | cytosol | 6.3.2.5 | ECUMN_4154 | -
N-[(R)-4'-Phosphopantothenoyl]-L-cysteine carboxy-lyase | H+ + (R)-4'-Phosphopantothenoyl-L-cysteine => CO2 + Phosphopantetheine | cytosol | 4.1.1.36 | ECUMN_4154 | -
ATP:pantetheine-4'-phosphate adenylyltransferase | ATP + Phosphopantetheine <=> PPi + Dephospho-CoA | cytosol | 2.7.7.3 | ECUMN_4148 | -
ATP:dephospho-CoA 3'-phosphotransferase | ATP + Dephospho-CoA => ADP + CoA + H+ | cytosol | 2.7.1.24 | ECUMN_0101 | -
(R)-4'-Phosphopantothenate:L-cysteine ligase | ATP + L-Cysteine + 4-phosphopantothenate => PPi + AMP + 2 H+ + (R)-4'-Phosphopantothenoyl-L-cysteine | cytosol | 6.3.2.5, 6.3.2.51 | ECUMN_4154 | -
(R)-Pantoate:NADP+ 2-oxidoreductase | NADP + Pantoate <=> NADPH + H+ + 2-Dehydropantoate | cytosol | 1.1.1.169 | ECUMN_4300 or ECUMN_0464 | -
5,10-Methylenetetrahydrofolate:3-methyl-2-oxobutanoate hydroxymethyltransferase | H2O + 3-Methyl-2-oxobutanoate + 5-10-Methylenetetrahydrofolate <=> Tetrahydrofolate + 2-Dehydropantoate | cytosol | 2.1.2.11 | ECUMN_0132 | -
2,3-Dihydroxy-3-methylbutanoate:NADP+ oxidoreductase (isomerizing) | NADPH + H+ + ALCTT <=> NADP + 2,3-Dihydroxy-isovalerate | cytosol | 1.1.1.86 | ECUMN_4300 | -
2,3-Dihydroxy-3-methylbutanoate hydro-lyase | 2,3-Dihydroxy-isovalerate => H2O + 3-Methyl-2-oxobutanoate | cytosol | 4.2.1.9 | ECUMN_4297 | -
[Acyl-carrier-protein] 4'-pantetheine-phosphohydrolase | H2O + ACP => 2 H+ + Phosphopantetheine + apo-ACP | cytosol | 3.1.4.14 | ECUMN_0442 | -
CoA:apo-[acyl-carrier-protein] pantetheinephosphotransferase | CoA + apo-ACP <=> Adenosine 3-5-bisphosphate + ACP | cytosol | 2.7.8.-, 2.7.8.7 | ECUMN_2884 | -

Subsystem: Pantothenate and CoA biosynthesis